ModelinRefCondition_3mob_c (bgoli/cbmpy-dev): tRNA charging
Organism: an organism or community that the file does not name
19 reactions.
The model file names no subsystems; reactions are grouped by the subsystem or pathway that their identifiers have in BiGG, VMH, KEGG or MetaCyc, so a group may be only a fragment of its pathway.

1. Seryl-tRNA synthetase, EC 6.1.1.11
   ATP + L-Serine + tRNA(Ser) → Diphosphate + AMP + L-Seryl-tRNA(Ser)  (cytosol)

2. Threonyl-tRNA synthetase, EC 6.1.1.3
   ATP + L-Threonine + tRNA(Thr) → Diphosphate + AMP + L-Threonyl-tRNA(Thr)  (cytosol)

3. Prolyl-tRNA synthetase, EC 6.1.1.15
   ATP + L-Proline + tRNA(Pro) → Diphosphate + AMP + L-Prolyl-tRNA(Pro)  (cytosol)

4. Tryptophanyl-tRNA synthetase, EC 6.1.1.2
   ATP + L-Tryptophan + tRNA(Trp) → Diphosphate + AMP + L-Tryptophanyl-tRNA(Trp)  (cytosol)

5. Aspartyl-tRNA synthetase, EC 6.1.1.12, 6.1.1.23
   ATP + L-Aspartate + tRNA(Asp) → Diphosphate + AMP + L-Aspartyl-tRNA(Asp)  (cytosol)

6. Alanyl-tRNA synthetase, EC 6.1.1.7
   ATP + L-Alanine + tRNA(Ala) → Diphosphate + AMP + L-Alanyl-tRNA(Ala)  (cytosol)

7. Asparaginyl-tRNA synthetase, EC 6.1.1.22
   ATP + L-Asparagine + tRNA(Asn) → Diphosphate + AMP + L-Asparaginyl-tRNA(Asn)  (cytosol)

8. Arginyl-tRNA synthetase, EC 6.1.1.19
   ATP + L-Arginine + tRNA(Arg) → Diphosphate + AMP + L-Arginyl-tRNA(Arg)  (cytosol)

9. Lysyl-tRNA synthetase, EC 6.1.1.6
   ATP + L-Lysine + tRNA(Lys) → Diphosphate + AMP + L-Lysine-tRNA (Lys)  (cytosol)

10. Isoleucyl-tRNA synthetase, EC 6.1.1.5
   ATP + L-Isoleucine + tRNA(Ile) → Diphosphate + AMP + L-Isoleucyl-tRNA(Ile)  (cytosol)

11. Leucyl-tRNA synthetase, EC 6.1.1.4
   ATP + L-Leucine + tRNA(Leu) → Diphosphate + AMP + L-Leucyl-tRNA(Leu)  (cytosol)

12. Glycyl-tRNA synthetase, EC 6.1.1.14
   ATP + Glycine + tRNA(Gly) → Diphosphate + AMP + Glycyl-tRNA(Gly)  (cytosol)

13. Histidyl-tRNA synthetase, EC 6.1.1.21
   ATP + L-Histidine + tRNA(His) → Diphosphate + AMP + L-Histidyl-tRNA(His)  (cytosol)

14. Cysteinyl-tRNA synthetase, EC 6.1.1.15, 6.1.1.16
   ATP + L-Cysteine + tRNA(Cys) → Diphosphate + AMP + L-Cysteinyl-tRNA(Cys)  (cytosol)

15. Methionyl-tRNA synthetase, EC 6.1.1.10
   ATP + L-Methionine + tRNA(Met) → Diphosphate + AMP + L-Methionyl-tRNA (Met)  (cytosol)

16. Methionyl-tRNA formyltransferase, EC 2.1.2.9
   10-Formyltetrahydrofolate + L-Methionyl-tRNA (Met) → H+ + 5,6,7,8-Tetrahydrofolate + N-Formylmethionyl-tRNA  (cytosol)

17. tyrosyl-tRNA synthetase, EC 6.1.1.1
   ATP + L-Tyrosine + tRNA(Tyr) → Diphosphate + AMP + L-Tyrosyl-tRNA(Tyr)  (cytosol)

18. Valyl-tRNA synthetase, EC 6.1.1.9
   ATP + L-Valine + tRNA(Val) → Diphosphate + AMP + L-Valyl-tRNA(Val)  (cytosol)

19. Phenylalanyl-tRNA synthetase, EC 6.1.1.20
   ATP + L-Phenylalanine + tRNA(Phe) ⇌ Diphosphate + AMP + L-Phenylalanyl-tRNA(Phe)  (cytosol)